Fatty acid biosynthesis in Klebsiella pneumoniae VAKPC254
Subsystem of AGORA2 Klebsiella pneumoniae VAKPC254, a genome-scale metabolic model of Klebsiella pneumoniae VAKPC254, version 2.01. It holds 3 reactions and 4 genes.
Reactions are grouped by the subsystem they have in other AGORA2 strains.

1. 3-Hydroxy-OPC4-CoA :NAD+ Oxidoreductase (HOPC4OR)
   3-Hydroxy-OPC4-CoA + Nicotinamide adenine dinucleotide ⇌ 3-Oxo-OPC4-CoA + proton + Nicotinamide adenine dinucleotide - reduced  (cytoplasm)
   Genes: HK37_RS26520 or WP_071526697.1 or HK37_RS18320 or HK37_RS14625

2. 3-Hydroxy-OPC6-CoA:NAD+ Oxidoreductase (HOPC6OR)
   3-Hydroxy-OPC6-CoA + Nicotinamide adenine dinucleotide ⇌ 3-Oxo-OPC6-CoA + proton + Nicotinamide adenine dinucleotide - reduced  (cytoplasm)
   Genes: HK37_RS18320 or HK37_RS14625 or HK37_RS26520 or WP_071526697.1

3. 3-Hydroxy-OPC8-CoA:NAD+ Oxidoreductase (HOPC8OR)
   3-Hydroxy-OPC8-CoA + Nicotinamide adenine dinucleotide ⇌ 3-Oxo-OPC8-CoA + proton + Nicotinamide adenine dinucleotide - reduced  (cytoplasm)
   Genes: HK37_RS26520 or WP_071526697.1 or HK37_RS18320 or HK37_RS14625

Genes: HK37_RS26520, WP_071526697.1, HK37_RS18320, HK37_RS14625